AGORA2 Escherichia coli 2788150: Inositol phosphate metabolism
Organism: Escherichia coli 2788150
9 reactions and 8 genes.

1. 1-Phosphatidyl-1D-Myo-Inositol-3, 4-Bisphosphate 4-Phosphohydrolase, EC 3.1.3.66
   H2O + 1-phosphatidyl-1D-myo-inositol 3,4-bisphosphate(5-) -> 1-phosphatidyl-1D-myo-inositol 3-phosphate(3-) + phosphate  (cytosol)
   Genes: EC2788150_RS03580

2. Inositol-1, 4, 5-Trisphosphate 3-Kinase
   ATP + 1D-myo-inositol 1,4,5-trisphosphate(6-) -> ADP + H+ + 1D-myo-inositol 1,3,4,5-tetrakisphosphate(8-)  (cytosol)
   Genes: EC2788150_RS20125 or WP_000570540.1

3. Myo-Inositol 1-Phosphatase, EC 3.1.3.25
   H2O + 1D-myo-inositol 1-phosphate(2-) -> myo-inositol + phosphate  (cytosol)
   Genes: EC2788150_RS12210

4. Inositol-3, 4-Bisphosphate 4-Phosphatase, EC 3.1.3.66
   H2O + 1D-myo-Inositol 3,4-bisphosphate -> 1D-myo-inositol 3-phosphate(2-) + phosphate  (cytosol)
   Genes: EC2788150_RS03580

5. Myo-Inositol 3-Phosphatase, EC 3.1.3.25
   H2O + 1D-myo-inositol 3-phosphate(2-) -> myo-inositol + phosphate  (cytosol)
   Genes: EC2788150_RS12210

6. Myo-Inositol 4-Phosphatase, EC 3.1.3.25
   H2O + 1D-myo-inositol 4-phosphate(2-) -> myo-inositol + phosphate  (cytosol)
   Genes: EC2788150_RS12210

7. myo-Inositol-hexakisphosphate 6-phosphohydrolase
   H2O + myo-inositol hexakisphosphate(12-) <-> myo-inositol 1,3,4,5,6-pentakisphosphate(10-) + phosphate  (cytosol)
   Genes: WP_001132955.1 or EC2788150_RS02365

8. Phosphatidylinositol-3,4,5-trisphosphate 3-phosphohydrolase
   H2O + 1-phosphatidyl-1D-myo-inositol 3,4,5-trisphosphate(7-) <-> phosphatidylinositol 4,5-bisphosphate + phosphate  (cytosol)
   Genes: WP_000491510.1

9. ATP:1-phosphatidyl-1D-myo-inositol-4-phosphate 5-phosphotransferase
   ATP + 1-phosphatidyl-1D-myo-inositol 4-phosphate(3-) <-> ADP + H+ + phosphatidylinositol 4,5-bisphosphate  (cytosol)
   Genes: WP_000818618.1

Genes: EC2788150_RS03580, EC2788150_RS20125, WP_000570540.1, EC2788150_RS12210, WP_001132955.1, EC2788150_RS02365, WP_000491510.1, WP_000818618.1